Klebsiella_pneumoniae_subsp._pneumoniae_HS11286_Metacyc (JunGeng/Microbiota-D3): pyrimidine deoxyribonucleotides de novo biosynthesis II
Organism: Klebsiella pneumoniae subsp. pneumoniae HS11286
5 reactions and 8 genes.

1. dCTP deaminase (DCTP-DEAM-RXN), EC 3.5.4.13
   dCTP + H+ + H2O -> ammonium + dUTP  (system)
   Genes: KPHS_35770

2. dUTP diphosphatase;dUTP pyrophosphohydrolase;deoxyuridine 5'-triphosphate nucleotidohydrolase;deoxyuridine triphosphatase (DUTP-PYROP-RXN), EC 3.6.1.23, 3.6.1.9
   dUTP + H2O -> dUMP + diphosphate + H+  (system)
   Genes: KPHS_37240 or KPHS_51430

3. dTMP synthase;thymidylate synthase;5,10-methylenetetrahydrofolate:dUMP C-methyltransferase (THYMIDYLATESYN-RXN), EC 2.1.1.45
   dUMP + (-)CH2H4folate -> DIHYDROFOLATE-GLU-N + dTMP  (system)
   Genes: KPHS_p101270 or KPHS_42990

4. thymidylate kinase;dTMP kinase (DTMPKI-RXN), EC 2.7.4.12, 2.7.4.13, 2.7.4.9
   ATP + dTMP -> ADP + dTDP  (system)
   Genes: KPHS_19750

5. dTDP kinase (DTDPKIN-RXN), EC 2.7.4.6
   ATP + dTDP -> ADP + dTTP  (system)
   Genes: KPHS_12020 or KPHS_39200

Genes: KPHS_37240, KPHS_51430, KPHS_19750, KPHS_12020, KPHS_39200, KPHS_35770, KPHS_p101270, KPHS_42990